One subsystem of bin1 (pavan-kumar-s/community_modelling), a genome-scale metabolic model of an organism or community that the file does not name: 7 reactions and 8 genes.

1. NAD+ phosphohydrolase, EC 3.6.1.22
   H2O + NAD => 2 H+ + AMP + Nicotinamide ribonucleotide  (cytosol)
   Genes: NODE_1_103981_103559 or NODE_11_113467_113922 or NODE_2_765288_764713 or NODE_48_11056_10292

2. ATP:nicotinamide-nucleotide adenylyltransferase, EC 2.7.7.1
   ATP + Nicotinamide ribonucleotide <=> PPi + NAD  (cytosol)
   Genes: NODE_3_434807_434172 or NODE_5_111784_113010

3. Nicotinamide-D-ribonucleotide amidohydrolase, EC 3.5.1.42
   H2O + Nicotinamide ribonucleotide => NH3 + Nicotinate ribonucleotide  (cytosol)
   Genes: NODE_2_100452_99958

4. ATP:nicotinamide-nucleotide adenylyltransferase, EC 2.7.7.1
   ATP + Nicotinate ribonucleotide <=> PPi + Deamido-NAD  (cytosol)
   Genes: NODE_3_434807_434172 or NODE_5_111784_113010

5. deamido-NAD+:ammonia ligase (AMP-forming), EC 6.3.5.1
   NH3 + ATP + Deamido-NAD => PPi + 2 H+ + AMP + NAD  (cytosol)
   Genes: NODE_1_623029_622205

6. Deamido-NAD+:L-glutamine amido-ligase (AMP-forming), EC 6.3.5.1
   H2O + ATP + L-Glutamine + Deamido-NAD => PPi + 2 H+ + AMP + NAD + L-Glutamate  (cytosol)
   Genes: NODE_1_623029_622205

7. Deamino-NAD+ nucleotidohydrolase, EC 3.6.1.22
   H2O + Deamido-NAD => 2 H+ + AMP + Nicotinate ribonucleotide  (cytosol)
   Genes: NODE_1_103981_103559 or NODE_11_113467_113922 or NODE_2_765288_764713 or NODE_48_11056_10292

Subsystem: NAD salvage pathway II (PNC IV cycle)